One subsystem of Path2Models BMID000000142327, a genome-scale metabolic model of Staphylococcus aureus M1: 3 reactions and 3 genes.
The model assigns no subsystems; reactions are grouped by the KEGG pathway of their KEGG reaction, so a group may be only a fragment of its pathway. Arrows are two-way because the pipeline did not curate directions.

1. Glutathione: 15-HPETE oxidoreductase, EC 1.11.1.9
   15(S)-HPETE(1-) + 2 glutathione ⇌ glutathione disulfide(2-) + H2O + 15(S)-HETE(1-)  (intracellular)
   Genes: BN843_12120 or BN843_26570
   KEGG R07035

2. Glutathione: 5-HPETE oxidoreductase, EC 1.11.1.9
   2 glutathione + 5(S)-HPTE ⇌ glutathione disulfide(2-) + H2O + 5-hydroxy-6E,8Z,11Z,14Z-icosatetraenoate  (intracellular)
   Genes: BN843_12120 or BN843_26570
   KEGG R07034

3. (5-Glutamyl)-peptide:amino-acid 5-glutamyltransferase, EC 2.3.2.2
   H(+) + an L-amino acid + leukotriene C4 ⇌ 5-L-glutamyl amino acid + leukotriene D4  (intracellular)
   Genes: BN843_2080
   KEGG R03867

Genes: BN843_12120, BN843_26570, BN843_2080

Subsystem: Arachidonic acid metabolism